Cardiolipin Biosynthesis CL(i-15:0/i-15:0/i-24:0/a-25:0) (PW539881)

Organism: Mus musculus
Category: Metabolic
Propagated by homology from PW453111

Description:
Cardiolipin (CL) is an important component of the inner mitochondrial membrane where it constitutes about 20% of the total lipid composition. It is essential for the optimal function of numerous enzymes that are involved in mitochondrial energy metabolism (Wikipedia). Cardiolipin biosynthesis occurs mainly in the mitochondria, but there also exists an alternative synthesis route for CDP-diacylglycerol that takes place in the endoplasmic reticulum. This second route may supplement this pathway. All membrane-localized enzymes are coloured dark green in the image. First, dihydroxyacetone phosphate (or glycerone phosphate) from glycolysis is used by the cytosolic enzyme glycerol-3-phosphate dehydrogenase [NAD(+)] to synthesize sn-glycerol 3-phosphate. Second, the mitochondrial outer membrane enzyme glycerol-3-phosphate acyltransferase esterifies an acyl-group to the sn-1 position of sn-glycerol 3-phosphate to form 1-acyl-sn-glycerol 3-phosphate (lysophosphatidic acid or LPA). Third, the enzyme 1-acyl-sn-glycerol-3-phosphate acyltransferase converts LPA into phosphatidic acid (PA or 1,2-diacyl-sn-glycerol 3-phosphate) by esterifying an acyl-group to the sn-2 position of the glycerol backbone. PA is then transferred to the inner mitochondrial membrane to continue cardiolipin synthesis. Fourth, magnesium-dependent phosphatidate cytidylyltransferase catalyzes the conversion of PA into CDP-diacylglycerol. Fifth, CDP-diacylglycerol--glycerol-3-phosphate 3-phosphatidyltransferase synthesizes phosphatidylglycerophosphate (PGP). Sixth, phosphatidylglycerophosphatase and protein-tyrosine phosphatase dephosphorylates PGP to form phosphatidylglycerol (PG). Last, cardiolipin synthase catalyzes the synthesis of cardiolipin by transferring a phosphatidyl group from a second CDP-diacylglycerol to PG. It requires a divalent metal cation cofactor.

Reactions among these elements:
1. Dihydroxyacetone phosphate + NADH => Glycerol 3-phosphate + NAD; catalysed by Glycerol-3-phosphate dehydrogenase [NAD(+)], cytoplasmic (Gpd1)
2. Isopentadecanoyl-CoA + Glycerol 3-phosphate => Coenzyme A + LysoPA(i-15:0/0:0); catalysed by Glycerol-3-phosphate acyltransferase

Proteins:
Glycerol-3-phosphate dehydrogenase [NAD(+)], cytoplasmic (Gpd1, P13707); Glycerol-3-phosphate dehydrogenase [NAD(+)], cytoplasmic (Gpd1, Q5DTS5); 1-Acyl-sn-glycerol-3-phosphate acyltransferase epsilon (Agpat5, Q9D1E8); 1-acyl-sn-glycerol-3-phosphate acyltransferase epsilon (Agpat5, Q8CGN6); Phosphatidate cytidylyltransferase 2 (Cds2, Q99L43); Phosphatidate cytidylyltransferase 2 (Cds2, Q6NSU1); CDP-diacylglycerol--glycerol-3-phosphate 3-phosphatidyltransferase, mitochondrial (Pgs1, Q8BHF7); CDP-diacylglycerol--glycerol-3-phosphate 3-phosphatidyltransferase, mitochondrial (Pgs1, Q8R4R7); Phosphatidylglycerophosphatase and protein-tyrosine phosphatase 1 (Ptpmt1, Q66GT5); Phosphatidylglycerophosphatase and protein-tyrosine phosphatase 1 (Ptpmt1, Q9D622); Glycerol-3-phosphate acyltransferase; Cardiolipin synthase

Genes in the diagram:
Gpam, Crls1

Metabolites:
CDP-DG(i-15:0/i-15:0); CDP-DG(i-24:0/a-25:0); Coenzyme A; Cytidine monophosphate; Cytidine triphosphate; Dihydroxyacetone phosphate; Glycerol 3-phosphate; Hydrogen Ion; Isopentadecanoyl-CoA; LysoPA(i-15:0/0:0); NAD; NADH; PA(i-15:0/i-15:0); PG(16:0/16:0); Phosphate; Pyrophosphate; Water